38347.3 (emmamglass/PATHGENN): Vitamin B6 metabolism
Organism: Leptospira interrogans serovar Hardjo-prajitno
11 reactions and 8 genes.
The model file names no subsystems; reactions are grouped by the subsystem or pathway that their identifiers have in BiGG, VMH, KEGG or MetaCyc, so a group may be only a fragment of its pathway.
The model names genes by KEGG entries, such as rru:Rru_A1059. These are probably homologs, not this organism's own genes.

- NADP + Pyridoxol <-> NADPH + Pyridoxal + H+ in the cytosol. PYRIDOXINE-4-DEHYDROGENASE-RXN (EC 1.1.1.65), encoded by rru:Rru_A1059.
- 4-(Phosphonooxy)-threonine + H2O -> 4-Hydroxy-L-threonine + Phosphate in the cytosol. O-Phospho-4-hydroxy-L-threonine phospho-lyase (adding water) (EC 4.2.3.1), encoded by lil:LA_3747 or camp:CFT03427_1061.
- 4-(Phosphonooxy)-threonine + 2-Oxoglutarate <-> 2-Oxo-3-hydroxy-4-phosphobutanoate + L-Glutamate in the cytosol. O-Phospho-4-hydroxy-L-threonine:2-oxoglutarate aminotransferase (EC 2.6.1.52), encoded by lil:LA_0366.
- 4-Phosphoerythronate + NAD <-> 2-Oxo-3-hydroxy-4-phosphobutanoate + NADH + H+ in the cytosol. 4-phospho-D-erythronate:NAD+ 2-oxidoreductase (EC 1.1.1.290), encoded by lkm:EFP84_14305.
- H2O + O2 + Pyridoxamine phosphate -> NH3 + Pyridoxal phosphate + H2O2 in the cytosol. 1.4.3.5 (Plastidal), encoded by lil:LA_1166.
- O2 + Pyridoxol -> H2O2 + Pyridoxal in the cytosol. Pyridoxine:oxygen oxidoreductase (deaminating) (EC 1.1.3.12, 1.4.3.5), encoded by lil:LA_1166.
- PM + H2O + O2 -> NH3 + H2O2 + Pyridoxal in the cytosol. Pyridoxamine:oxygen oxidoreductase (deaminating) (EC 1.4.3.5), encoded by lil:LA_1166.
- NAD + 4-(Phosphonooxy)-threonine <-> 2-Amino-3-oxo-4-phosphonooxybutyrate + NADH + H+ in the cytosol. NAD-dependent threonine 4-phosphate dehydrogenase (EC 1.1.1.262), encoded by lis:LIL_12910.
- H+ + 2-Amino-3-oxo-4-phosphonooxybutyrate -> 3-Amino-2-oxopropyl phosphate + CO2 in the cytosol. rxn05116, encoded by lis:LIL_12910.
- 3-Amino-2-oxopropyl phosphate + 1-deoxy-D-xylulose5-phosphate -> 2 H2O + Phosphate + H+ + Pyridoxine phosphate in the cytosol. pyridoxine 5'-phosphate synthase (EC 2.6.99.2), encoded by lis:LIL_12376.
- Pyridoxine phosphate + O2 -> Pyridoxal phosphate + H2O2 in the cytosol. 1.4.3.5 (Plastidal), encoded by lil:LA_1166.

Genes: rru:Rru_A1059, lil:LA_3747, camp:CFT03427_1061, lil:LA_0366, lkm:EFP84_14305, lil:LA_1166, lis:LIL_12910, lis:LIL_12376